Flavonoid, isoflavonoid, and polyphenol metabolism in Burkholderia cenocepacia H111
Subsystem of AGORA2 Burkholderia cenocepacia H111, a genome-scale metabolic model of Burkholderia cenocepacia H111, version 2.01. It holds 31 reactions and 41 genes.

- S-Adenosyl-L-methionine + zymosterol ⇌ S-Adenosyl-L-homocysteine + Fecosterol + H+ in the cytosol. S-Adenosyl-L-methionine:zymosterol C-methyltransferase, encoded by WP_006486933.1 or I35_RS04775.
- S-Adenosyl-L-methionine + Cycloartenol ⇌ 24-Methylenecycloartanol + S-Adenosyl-L-homocysteine + H+ in the cytosol. S-Adenosyl-L-methionine: Cycloartenol Methyltransferase, encoded by I35_RS04775 or WP_006486933.1.
- Protein N6,N6-dimethyl-L-lysine + S-Adenosyl-L-methionine ⇌ Protein N6,N6,N6-trimethyl-L-lysine + S-Adenosyl-L-homocysteine in the cytosol. S-Adenosyl-L-methionine:cytochrome-c-L-lysine N6-methyltransferase, encoded by I35_RS04540.
- S-Adenosyl-L-methionine + Calmodulin L-lysine ⇌ S-Adenosyl-L-homocysteine + Calmodulin N6-methyl-L-lysine + H+ in the cytosol. S-Adenosyl-L-methionine:calmodulin-L-lysine N6-methyltransferase, encoded by I35_RS04540.
- 16-Methoxy-2,3-dihydro-3-hydroxytabersonine + S-Adenosyl-L-methionine ⇌ S-Adenosyl-L-homocysteine + Deacetoxyvindoline + H+ in the cytosol. S-adenosyl-L-methionine:16-methoxy-2,3-dihydro-3-hydroxytabersonine N-methyltransferase, encoded by panB or I35_RS03115 or panB or I35_RS18450.
- S-Adenosyl-L-methionine + Apigenin ⇌ Acacetin + S-Adenosyl-L-homocysteine + H+ in the cytosol. S-Adenosyl-L-methionine:5,7,4-trihydroxyflavone 4-O-methyltransferase, encoded by I35_RS13215 or WP_006482480.1.
- Cyanidin 3-O-rhamnosylglucoside + UDPglucose ⇌ Cyanidin 3-O-rutinoside 5-O-beta-D-glucoside + H+ + UDP in the cytosol. UDP-glucose:cyanidin 3-O-rutinoside 5-O-beta-D-glucosyltransferase, encoded by I35_RS06080.
- Deoxylimonate + H2O ⇌ Deoxylimononic acid D-ring-lactone + H+ in the cytosol. Deoxylimonate A-ring-lactonohydrolase, encoded by I35_RS04640.
- Caffeoyl-CoA + Pelargonidin 3,5-di-beta-D-glucoside ⇌ CoA + H+ + Pelargonidin 3-glucoside 5-caffeoylglucoside in the cytosol. hydroxycinnamoyl-CoA:anthocyanidin 3,5-diglucoside 5-O-glucoside-6-O-hydroxycinnamoyltransferase, encoded by I35_RS15275.
- Caffeoyl-CoA + Delphinidin 3,5-diglucoside ⇌ CoA + Delphinidin 3-glucoside 5-caffoyl-glucoside + H+ in the cytosol. hydroxycinnamoyl-CoA:anthocyanidin 3,5-diglucoside 5-O-glucoside-6-O-hydroxycinnamoyltransferase, encoded by I35_RS15275.
- 4-coumaroyl-CoA(4-) + Pelargonidin 3,5-di-beta-D-glucoside ⇌ Pelargonidin 3-O-beta-D-glucoside 5-O-(6-coumaroyl-beta-D-glucoside) + CoA in the cytosol. hydroxycinnamoyl-CoA:anthocyanidin 3,5-diglucoside 5-O-glucoside-6-O-hydroxycinnamoyltransferase, encoded by I35_RS15275.
- 4-coumaroyl-CoA(4-) + Delphinidin 3,5-diglucoside ⇌ Delphinidin 3-O-beta-D-glucoside 5-O-(6-coumaroyl-beta-D-glucoside) + CoA in the cytosol. hydroxycinnamoyl-CoA:anthocyanidin 3,5-diglucoside 5-O-glucoside-6-O-hydroxycinnamoyltransferase, encoded by I35_RS15275.
- Caffeoyl-CoA + Cyanin ⇌ Cyanidin 3-glucoside 5-caffeoylglucoside + CoA + H+ in the cytosol. hydroxycinnamoyl-CoA:anthocyanidin 3,5-diglucoside 5-O-glucoside-6-O-hydroxycinnamoyltransferase, encoded by I35_RS15275.
- 4-coumaroyl-CoA(4-) + Cyanin ⇌ Cyanidin 3-O-beta-D-glucoside 5-O-(6-coumaroyl-beta-D-glucoside) + CoA in the cytosol. hydroxycinnamoyl-CoA:anthocyanidin 3,5-diglucoside 5-O-glucoside-6-O-hydroxycinnamoyltransferase, encoded by I35_RS15275.
- Kievitone hydrate ⇌ H2O + Kievitone in the cytosol. Kievitone-hydrate hydro-lyase, encoded by I35_RS20885.
- H+ + (+)-Limonene + NADPH + O2 → H2O + NADP+ + (4S,6R)-trans-Carveol in the cytosol. (R)-limonene,NADPH: oxygen oxidoreductase (6-hydroxylating), encoded by WP_006496432.1.
- 4-Methylumbelliferyl acetate + H2O ⇌ Acetate + H+ + Hymecromone in the cytosol. 4-Methylumbelliferyl-acetate acylhydrolase, encoded by I35_RS23330.
- anthranilate + Malonyl-CoA ⇌ CoA + N-Malonylanthranilate in the cytosol. Malonyl-CoA:anthranilate N-malonyltransferase, encoded by I35_RS10105 or dapD.
- 4-Methylcatechol + O2 ⇌ 3-Methyl-cis,cis-muconate + 2 H+ in the cytosol. 4-Methylcatechol:oxygen 1,2-oxidoreductase(decyclizing), encoded by catA or I35_RS32710 or WP_006498284.1 or I35_RS20045.
- NAD+ + (R)-Mandelate ⇌ Benzoylformate + H+ + NADH in the cytosol. (R)-mandelate:NAD+ 2-oxidoreductase, encoded by I35_RS21020 or asd.
- Pelargonidin 3-O-rutinoside + UDPglucose ⇌ H+ + Pelargonidin 3-rutinoside-5-glucopyranoside + UDP in the cytosol. UDP-glucose:pelargonidin 3-O-rutinoside 5-O-beta-D-glucosyltransferase, encoded by I35_RS06080.
- 2-Quinolinol + H+ + NADH + O2 → 2,5,6-Trihydroxy-5,6-dihydroquinoline + NAD+ in the cytosol. quinolin-2-ol, NADH:oxygen oxidoreductase (5,6-hydroxylating), encoded by WP_006494769.1.
- Feruloyl-CoA + Quinate ⇌ CoA + H+ + O-Feruloylquinate in the cytosol. Feruloyl-CoA:quinate O-(hydroxycinnamoyl)transferase, encoded by I35_RS24140.
- O2 + Quercetin ⇌ 2-Protocatechoylphloroglucinolcarboxylate + carbon monoxide in the cytosol. quercetin:oxygen 2,3-oxidoreductase (decyclizing), encoded by WL90_RS20115 or WL90_RS05615 or WL90_RS12615.
- H2O + NAD+ + (R)-(+)-Citronellal ⇌ Citronellate + 2 H+ + NADH in the cytosol. (R)-(+)-Citronellal:NAD+ Oxidoreductase, encoded by I35_RS21020 or asd.
- H2O + NAD+ + (S)-3,7-Dimethyloct-6-enal ⇌ Citronellate + 2 H+ + NADH in the cytosol. (S)-(-)-Citronellal:NAD+ Oxidoreductase, encoded by I35_RS21020 or asd.
- NADP+ + Thiomorpholine 3-carboxylate ⇌ 3,4-Dehydrothiomorpholine-3-carboxylate + H+ + NADPH in the cytosol. thiomorpholine-3-carboxylate:NADP+ 5,6-oxidoreductase, encoded by WP_006498288.1 or WL90_RS01270 or WL90_RS34850 or WP_006490344.1 or WP_006495604.1 or I35_RS30270 or msuE or WL90_RS32690.
- NAD+ + Thiomorpholine 3-carboxylate ⇌ 3,4-Dehydrothiomorpholine-3-carboxylate + H+ + NADH in the cytosol. thiomorpholine-3-carboxylate:NAD+ 5,6-oxidoreductase, encoded by WL90_RS32690 or msuE or WL90_RS34850 or WP_006490344.1 or WP_006495604.1 or I35_RS30270 or WL90_RS01270 or WP_006498288.1.
- Gibberellin 3 + UDPglucose ⇌ Gibberellin 2-O-beta-D-glucoside + H+ + UDP in the cytosol. UDPglucose:gibberellin 2-O-beta-D-glucosyltransferase, encoded by I35_RS20475.
- Violaxanthin ⇌ Neoxanthin in the cytosol. violaxanthin-neoxanthin isomerase (epoxide-opening), encoded by WP_006496653.1 or WP_006494540.1 or WP_043204815.1 or I35_RS14635 or WP_006497526.1.
- 9-cis-Neoxanthin ⇌ 9-cis-Violaxanthin in the cytosol. violaxanthin-neoxanthin isomerase (epoxide-opening), encoded by WP_006496653.1 or WP_006494540.1 or WP_043204815.1 or I35_RS14635 or WP_006497526.1.